One subsystem of Path2Models BMID000000141867, a genome-scale metabolic model of Bacillus amyloliquefaciens (strain ATCC 23350 / DSM 7 / BCRC 11601 / NBRC 15535 / NRRL B-14393): 2 reactions and 1 gene.
The model assigns no subsystems; reactions are grouped by the KEGG pathway of their KEGG reaction, so a group may be only a fragment of its pathway. Arrows are two-way because the pipeline did not curate directions.

1. squalene mutase (cyclizing), EC 5.4.99.17
   squalene <=> hop-22(29)-ene  (intracellular)
   Genes: BAMF_2003
   KEGG R07322

2. squalene mutase (cyclizing), EC 4.2.1.129, 5.4.99.17
   H2O + squalene <=> hopan-22-ol  (intracellular)
   Genes: BAMF_2003
   KEGG R07323

Subsystem: Sesquiterpenoid and triterpenoid biosynthesis